Propanoate metabolism in Lactobacillus paraplantarum DSM 10667
Subsystem of AGORA2 Lactobacillus paraplantarum DSM 10667, a genome-scale metabolic model of Lactobacillus paraplantarum DSM 10667, version 2.01. It holds 3 reactions and 5 genes.
Reactions are grouped by the subsystem they have in other AGORA2 strains.

reaction | equation | compartment | EC | gene rule | PMID
OBTFL: 2-Oxobutanoate formate lyase | 2-Oxobutanoate + CoA => Formate + Propanoyl-CoA | cytoplasm | 2.3.1.54 | FD48_RS14225 | -
PTA2: Phosphate acetyltransferase | phosphate + Propanoyl-CoA => CoA + Propanoyl phosphate | cytoplasm | 2.3.1.8 | FD48_RS08535 | -
PPAKr: Propionate kinase | ADP + Propanoyl phosphate <=> ATP + Propionate | cytoplasm | 2.7.2.1 | FD48_RS03905 or FD48_RS03465 or FD48_RS07830 | -